Sulfur cycle - Corynebacterium afermentans subsp. lipophilum
KEGG pathway cafe01320
Organism: Corynebacterium afermentans subsp. lipophilum (Prokaryotes > Bacteria > Actinomycetota > Corynebacterium)
Derived from the reference map by orthology, which does not show that the pathway is active here.
Class: Pathway map

Assimilatory sulfate reduction, sulfate => H2S (module M00176, partly present)
Step 1: Sulfate => Adenylyl sulfate. ATP + Sulfate <=> Diphosphate + Adenylyl sulfate (R00529, EC 2.7.7.4). Catalysed by sulfate adenylyltransferase subunit 1: cysNC (CAFEL_09885); sulfate adenylyltransferase subunit 2: cysD (CAFEL_09890).
Step 2: Adenylyl sulfate => 3'-Phosphoadenylyl sulfate. Reaction R00509. No gene is listed for this step.
Step 3: 3'-Phosphoadenylyl sulfate => Sulfite. Thioredoxin + 3'-Phosphoadenylyl sulfate <=> Thioredoxin disulfide + Sulfite + Adenosine 3',5'-bisphosphate (R02021, EC 1.8.4.8). Catalysed by phosphoadenosine phosphosulfate reductase: cysH (CAFEL_09895).
Step 4: Sulfite => Hydrogen sulfide. Hydrogen sulfide + 6 Oxidized ferredoxin + 3 H2O <=> Sulfite + 6 Reduced ferredoxin + 6 H+ (R00859, EC 1.8.7.1). Catalysed by sulfite reductase (ferredoxin): sir (CAFEL_09905).

Further reactions
Hydrogen sulfide => L-Cysteine. O-Acetyl-L-serine + Hydrogen sulfide <=> L-Cysteine + Acetate (R00897, EC 2.5.1.47). Catalysed by cysteine synthase: cysK1 (CAFEL_09020).

Modules complete in this genome
Cysteine biosynthesis, serine => cysteine (M00021)
